De Novo Triacylglycerol Biosynthesis TG(20:0/24:1(15Z)/18:1(9Z)) (PW170776)

Organism: Rattus norvegicus
Category: Metabolic
Propagated by homology from PW020061

Description:
A triglyceride (TG, triacylglycerol, TAG, or triacylglyceride) is an ester derived from glycerol and three fatty acids. Triglycerides are the main constituents of body fat in humans and other animals, as well as vegetable fat. They are also present in the blood to enable the bidirectional transference of adipose fat and blood glucose from the liver, and are a major component of human skin oils. (Wikipedia) De novo biosynthesis of triglycerides is also known as the phosphatidic acid pathway, and it is mainly associated with the liver and adipose tissue. All membrane-localized enzymes are coloured dark green in the image. First, dihydroxyacetone phosphate (or glycerone phosphate) from glycolysis is used by the cytosolic enzyme glycerol-3-phosphate dehydrogenase [NAD(+)] to synthesize sn-glycerol 3-phosphate. Second, the mitochondrial outer membrane enzyme glycerol-3-phosphate acyltransferase esterifies an acyl-group to the sn-1 position of sn-glycerol 3-phosphate to form 1-acyl-sn-glycerol 3-phosphate (lysophosphatidic acid or LPA). The next three steps are localized to the endoplasmic reticulum membrane. The enzyme 1-acyl-sn-glycerol-3-phosphate acyltransferase converts LPA into phosphatidic acid (1,2-diacyl-sn-glycerol 3-phosphate) by esterifying an acyl-group to the sn-2 position of the glycerol backbone. Next, magnesium-dependent phosphatidate phosphatase catalyzes the conversion of phosphatidic acid into diacylglycerol. Last, the enzyme diacylglycerol O-acyltransferase synthesizes triacylglycerol from diacylglycerol and a fatty acyl-CoA.

Reactions among these elements:
1. Dihydroxyacetone phosphate + NADH => Glycerol 3-phosphate + NAD; enzyme: Glycerol-3-phosphate dehydrogenase [NAD(+)], cytoplasmic
2. Eicosanoyl-CoA + Glycerol 3-phosphate => Coenzyme A + LysoPA(20:0/0:0); enzyme: Glycerol-3-phosphate acyltransferase (Gpat2)
3. LysoPA(20:0/0:0) + Nervonoyl-CoA => Coenzyme A + PA(20:0/24:1(15Z)); enzyme: 1-Acyl-sn-glycerol-3-phosphate acyltransferase
4. PA(20:0/24:1(15Z)) + Water => DG(20:0/24:1(15Z)/0:0) + Phosphate; enzyme: Phosphatidate phosphatase
5. DG(20:0/24:1(15Z)/0:0) + Oleoyl-CoA => TG(20:0/24:1(15Z)/18:1(9Z)) + Coenzyme A; enzyme: Diacylglycerol O-acyltransferase

Proteins:
Glycerol-3-phosphate dehydrogenase [NAD(+)], cytoplasmic (Gpd1, Q5I0F4)

Metabolites:
Coenzyme A; DG(20:0/24:1(15Z)/0:0); Dihydroxyacetone phosphate; Eicosanoyl-CoA; Glycerol 3-phosphate; Hydrogen Ion; LysoPA(20:0/0:0); NAD; NADH; Nervonoyl-CoA; Oleoyl-CoA; PA(20:0/24:1(15Z)); Phosphate; TG(20:0/24:1(15Z)/18:1(9Z)); Water